SRR9206473.asm1 (Gibbons-Lab/2021_microbiome_course_data), a genome-scale metabolic model of an organism or community that the file does not name: subsystems with one or two reactions
The model file names no subsystems; reactions are grouped by the subsystem or pathway that their identifiers have in BiGG, VMH, KEGG or MetaCyc, so a group may be only a fragment of its pathway.

1 2 Propanediol Catabolism
1. R Propane 1 2 diol dehydratase (12PPDRDH)
   (R)-Propane-1,2-diol → H2O + Propanal  (cytosol)

Alternate Carbon
1. 1,3-propanediol dehydrogenase (13PPDH2_1)
   H+ + L-Lactaldehyde + NADPH ⇌ 1,3-Propanediol + NADP+  (cytosol)
   Genes: k141_4287_56

Pantothenate and CoA biosynthesis
1. 2-dehydropantoate formaldehyde-lyase (3-methyl-2-oxobutanoate-forming) (2DHPFALDL), EC 2.1.2.11, 4.1.2.12
   2-Dehydropantoate ⇌ 3-Methyl-2-oxobutanoate + Formaldehyde  (cytosol)
   Genes: k141_2409_8
2. Pantoate---beta-alanine ligase (PBAL), EC 6.3.2.1
   Beta-Alanine + ATP + (R)-Pantoate → AMP + H+ + (R)-Pantothenate + Diphosphate  (cytosol)
   Genes: k141_3424_28

Ubiquinone and other terpenoid-quinone biosynthesis
1. 2 succinyl 6 hydroxy 2 4 cyclohexadiene 1 carboxylate synthase (2S6HCCi), EC 2.2.1.9, 2.5.1.64, 4.1.1.71, 4.1.3.-, 4.2.99.20
   2-Oxoglutarate + H+ + Isochorismate ⇌ 2-Succinyl-6-hydroxy-2,4-cyclohexadiene-1-carboxylate + CO2 + Pyruvate  (cytosol)
   Genes: k141_4268_10
2. R05611 (OPP)
   All-trans-Heptaprenyl diphosphate + Isopentenyl diphosphate → All-trans-Octaprenyl diphosphate + Diphosphate  (cytosol)
   Genes: k141_367_8

Benzoate degradation
1. 3-oxoadipyl-CoA thiolase (3OXCOAT), EC 2.3.1.16, 2.3.1.174
   CoA + 3-Oxoadipyl-CoA → Acetyl-CoA + Succinyl-CoA  (cytosol)
2. 4 carboxymuconolactone decarboxylase (CMLDC), EC 4.1.1.44
   4-Carboxymuconolactone + H+ → 5-Oxo-4,5-dihydrofuran-2-acetate + CO2  (cytosol)
   Genes: k141_1916_53

Cofactor and Prosthetic Group Biosynthesis, Thiamine Metabolism
1. 4 hydroxy benzyl alcohol dehydrogenase (4HBADH)
   4-Hydroxy-benzyl alcohol + NAD+ ⇌ 4-Hydroxybenzaldehyde + H+ + NADH  (cytosol)

Pentose and glucuronate interconversions
1. Alpha-N-arabinofuranosidase (ABFA)
   Alpha-L-Arabinan (3 subunits) + 2 H2O → 3 L-Arabinose  (extracellular space)
   Genes: k141_1895_19
2. Arabinose reductase (ARABR), EC 1.1.1.2, 1.1.1.21
   L-Arabinose + H+ + NADPH → L Arabinitol + NADP+  (cytosol)
   Genes: k141_1838_114

Alternate Carbon, Butanediol Metabolism
1. Acetoin dehydrogenase (ACTD2)
   R Acetoin + CoA + NAD+ → Acetaldehyde + Acetyl-CoA + H+ + NADH  (cytosol)
   Genes: k141_2485_25 and k141_4268_21

aminophosphonate metabolism
1. 2 aminoethylphosphonate pyruvate transaminase (AEPPYRTA), EC 2.6.1.37
   2-Aminoethylphosphonate + Pyruvate → Phosphonoacetaldehyde + L-Alanine + H+  (cytosol)
   Genes: k141_3471_15
2. Phosphonoacetaldehyde hydrolase (PALDH), EC 3.11.1.1
   Phosphonoacetaldehyde + H2O → Acetaldehyde + Phosphate  (cytosol)
   Genes: k141_3471_14 or k141_3471_15

Phosphonate and phosphinate metabolism
1. 2 aminoethylphosphonate pyruvate transaminase (AEPTA)
   2-Aminoethylphosphonate + Pyruvate ⇌ L-Alanine + Phosphonoacetaldehyde + H+  (cytosol)
   Genes: k141_3471_15
2. Phosphonoacetaldehyde hydrolase (PALDP)
   H2O + Phosphonoacetaldehyde → Acetaldehyde + Phosphate  (cytosol)
   Genes: k141_3471_14

Coenzymes and prosthetic groups
1. 4 amino 5 hydroxymethyl 2 methylpyrimidine synthetase (AHMMPS_1)
   5-amino-1-(5-phospho-D-ribosyl)imidazole + H2O → 4-Amino-5-hydroxymethyl-2-methylpyrimidine + Glycolaldehyde + 0.5 O2 + Phosphate  (cytosol)
   Genes: k141_4185_4
2. Biotin synthase (BTS_1), EC 2.8.1.6
   Dethiobiotin + 2 Sulfur → Biotin + Hydrogen sulfide  (cytosol)
   Genes: k141_1876_18

Amino acid metabolism: Cysteine and Methionine metabolism
1. O-aceytlhomoserine thiol lyase (AHSERL2_1)
   O Acetyl L homoserine + Hydrogen sulfide → Acetate + L-Homocysteine + H+  (cytosol)
   Genes: k141_1575_4

Purine metabolism (De novo)
1. Phosphoribosylaminoimidazole carboxylase  ATP dependent (AIRC1)
   5-amino-1-(5-phospho-D-ribosyl)imidazole + ATP + CO2 + H2O → 5-amino-1-(5-phospho-D-ribosyl)imidazole-4-carboxylate + ADP + 2 H+ + Phosphate  (cytosol)
   Genes: k141_716_51
2. Phosphoribosylamine---glycine ligase (PPRGL), EC 6.3.4.13
   ATP + Glycine + 5-Phospho-beta-D-ribosylamine ⇌ ADP + N1-(5-Phospho-D-ribosyl)glycinamide + H+ + Phosphate  (cytosol)
   Genes: k141_367_16

IMP Biosynthesis
1. Phosphoribosylaminoimidazole carboxylase (AIRCr), EC 4.1.1.21
   5-amino-1-(5-phospho-D-ribosyl)imidazole + CO2 ⇌ 5-amino-1-(5-phospho-D-ribosyl)imidazole-4-carboxylate + H+  (cytosol)
   Genes: k141_716_51 or (k141_3426_74 and k141_716_51)

Glycerolipid metabolism
1. Alcohol dehydrogenase  glycerol  NADP (ALCD19y), EC 1.1.1.2, 1.1.1.21, 1.1.1.372, 1.1.1.72
   D-Glyceraldehyde + H+ + NADPH ⇌ Glycerol + NADP+  (cytosol)
   Genes: k141_1838_113 or k141_1838_114 or k141_905_3

Phenylalanine, tyrosine and tryptophan biosynthesis
1. Anthranilate synthase 2 (ANS2), EC 4.1.3.27
   Chorismate + Ammonium → Anthranilate + H2O + H+ + Pyruvate  (cytosol)
   Genes: k141_4287_59 or k141_4287_60 or (k141_4287_59 and k141_4287_60)
2. Quinate dehydrogenase  NADP (QUIDHy)
   NADP+ + Quinate ⇌ 3-Dehydroquinate + H+ + NADPH  (cytosol)
   Genes: k141_2814_16

beta-Alanine metabolism
1. Nalpha-(beta-alanyl)-L-histidine hydrolase IR (NBAHH_ir)
   L-Carnosine + H2O → Beta-Alanine + L-Histidine  (cytosol)
   Genes: k141_2814_217 or k141_4086_31
2. B alanine pyruvate aminotransferase (APATr), EC 2.6.1.18
   Beta-Alanine + Pyruvate ⇌ L-Alanine + Malonate semialdehyde  (cytosol)
   Genes: k141_1876_18

Sulfur metabolism
1. Adenosine 5'-phosphosulfate reductase; (APSR), EC 1.8.4.10
   Adenosine 5'-phosphosulfate + Reduced thioredoxin → AMP + 2 H+ + Sulfite + Oxidized thioredoxin  (cytosol)
   Genes: k141_1218_22 or k141_2762_43

Alanine, aspartate and glutamate metabolism
1. Aspartate 4-decarboxylase (ASP4DC), EC 4.1.1.12
   L-Aspartate + H+ → L-Alanine + CO2  (cytosol)
   Genes: k141_3426_59
2. Serine-pyruvate aminotransferase (SPTc), EC 2.6.1.51
   Pyruvate + L-Serine → L-Alanine + Hydroxypyruvate  (cytosol)
   Genes: k141_1930_9

Cell Envelope Biosynthesis, Cellulose Metabolism
1. Beta glucosidase  periplasmic (BGLApp)
   Cellobiose + H2O → 2 D-Glucose  (periplasm)
   Genes: k141_62_35

Alternate Carbon and Nitrogen source, Nucleotide Metabolism
1. Beta ureidopropionase (BUP)
   3-Ureidoisobutyrate + H2O + 2 H+ → L-3-Amino-isobutanoate + CO2 + Ammonium  (cytosol)

Other function
1. Choline dehydrogenase  FAD dependent (CHOLD2), EC 1.1.99.1
   Choline + FAD → Betaine aldehyde + FADH2  (cytosol)
   Genes: k141_905_3

Alternate Carbon and Nitrogen source, D Amino acids Metabolism
1. D Amino acid dehydrogenase  D met (DAAD4)
   FAD + H2O + D-Methionine → 2-keto-4-methylthiobutyrate + FADH2 + Ammonium  (cytosol)

Pyrimidine Biosynthesis
1. Dihydoorotic acid dehydrogenase (DHORD_NAD), EC 1.3.1.14
   NADH + Orotate + H+ → (S)-Dihydroorotate + NAD+  (cytosol)
   Genes: k141_2815_37

Methionine Salvage
1. Enolase-phosphatase E1 (ENOPH), EC 3.1.3.77
   2,3-diketo-5-methylthio-1-phosphopentane + H2O → 1,2-Dihydroxy-5-(methylthio)pent-1-en-3-one + Phosphate  (cytosol)

Energy Metabolism
1. Menaquinone:FAD oxidoreductase (FADMQOR)
   FADH2 + Menaquinone 8 → FAD + Menaquinol 8  (cytosol)
   Genes: k141_4264_20 or (k141_4264_19 and k141_4264_20)

Methane metabolism
1. Formate dehydrogenase (FDH), EC 1.2.1.2
   Formate + NAD+ → CO2 + NADH  (cytosol)
   Genes: k141_3423_123

Phosphate and sulfur
1. FMN dependent monooxygenase  taurine (FDMO4_1)
   Flavin mononucleotide reduced C17H21N4O9P + O2 + Taurine → Aminoacetaldehyde C2H5NO + FMN C17H19N4O9P + H2O + H+ + Sulfite  (cytosol)

Photosynthesis
1. Ferredoxin---NADP+ reductase (FNOR), EC 1.18.1.2
   2 Reduced ferredoxin + H+ + NADP+ ⇌ 2 Oxidized ferredoxin + NADPH  (cytosol)
   Genes: k141_4287_73
2. Mehler reaction (MEHLER), EC 1.6.3.2
   H+ + NADPH + 0.5 O2 → H2O + NADP+  (cytosol)
   Genes: k141_2814_171

Oxidoreduction of electron transfer metabolites
1. FNRR3
   Oxidized ferredoxin + Hydrogen → Reduced ferredoxin + 2 H+  (cytosol)
   Genes: k141_683_32
2. Succinyl-coA reductase (NADPH) (SSCOARy), EC 1.2.1.76
   H+ + NADPH + Succinyl-CoA ⇌ CoA + NADP+ + Succinic semialdehyde  (cytosol)

Cholesterol metabolism
1. Farnesyltranstransferase (FRTT), EC 2.5.1.29
   Farnesyl diphosphate + Isopentenyl diphosphate → Geranylgeranyl diphosphate + Diphosphate  (cytosol)
   Genes: k141_1218_162 or k141_1537_36 or k141_367_8

Glucan Metabolism
1. Glucan hydrolysis by beta-1,4- and beta-1,3 glucosidase (GLS)
   Beta-1,3/1,4-glucan (Barley, n=4, Glc beta1->3,4 Glc) + 3 H2O → 4 D-Glucose  (cytosol)
   Genes: k141_1485_20 or k141_1930_71 or k141_3424_79
2. Glucan hydrolysis by beta-1,4- and beta-1,3 glucosidase (GLS2)
   Beta-1,3/1,4-glucan (Barley, n=6, Glc beta1->3,4 Glc) + 5 H2O → 6 D-Glucose  (cytosol)
   Genes: k141_1485_20 or k141_1930_71 or k141_3424_79

Photorespiration/Glyoxylate Degredation
1. Gylcine dehydrogenase (deamidating) (GLYDHDA)
   Glyoxylate + H+ + NADH + Ammonium → Glycine + H2O + NAD+  (cytosol)
   Genes: k141_3463_2

Calvin cycle/Pentose phosphate pathway
1. Glyoxalase I; Ni-dependent (GLYOX_1), EC 4.4.1.5
   (R)-S-Lactoylglutathione ⇌ Reduced glutathione + Methylglyoxal  (cytosol)
   Genes: k141_2783_4

Glutathione metabolism
1. Glutathione peridoxase (GTHPi), EC 1.11.1.9
   2 Reduced glutathione + Hydrogen peroxide → Oxidized glutathione + 2 H2O  (cytosol)
   Genes: k141_1764_3 or k141_1764_4 or k141_2946_139

Teichoic acid biosynthesis
1. Trans-hexaprenyltranstransferase (HEXTT), EC 2.5.1.-
   All trans Hexaprenyl diphosphate + Isopentenyl diphosphate → All-trans-Heptaprenyl diphosphate + Diphosphate  (cytosol)
   Genes: k141_367_8

Tyrosine metabolism
1. 2-hydroxyhepta-2,4-diene-1,7-dioate isomerase (HHDDI)
   2-Hydroxyhepta-2-4-dienedioate ⇌ 2-Oxohept-3-ene-1,7-dioate  (cytosol)
   Genes: k141_823_12
2. 2-oxo-hept-3-ene-1,7-dioate hydratase (OHEDH), EC 4.2.1.-
   2-Oxohept-3-ene-1,7-dioate + H2O → 2,4-Dihydroxyhept-2-enedioate  (cytosol)

Sulfite metabolism
1. 3-Mercaptopyruvate:Cyanide Sulfurtransferase (HMR_6515)
   Mercaptopyruvate + Sulfite → Pyruvate + Thiosulfate  (cytosol)

Citrate cycle (TCA cycle)
1. Isocitrate dehydrogenase (NAD) (ICDHx), EC 1.1.1.286, 1.1.1.41
   Isocitrate + NAD+ ⇌ 2-Oxoglutarate + CO2 + NADH  (cytosol)
   Genes: k141_1218_153

Fatty acid elongation
1. B-ketoacyl synthetase (palmitate, n-C16:0) (KAS8), EC 2.3.1.41, 2.3.1.85
   Acetyl-CoA + 20 H+ + 7 Malonyl CoA + 14 NADPH → 7 CO2 + 8 CoA + 6 H2O + Hexadecanoate (n-C16:0) + 14 NADP+  (cytosol)
   Genes: (k141_1930_21 and k141_3440_3) or (k141_1930_21 and k141_2527_1 and k141_3185_2) or (k141_1930_21 and k141_2527_1 and k141_2814_25 and k141_3185_2 and k141_3440_3)

Channel-type facilitator
1. Potassium transport out via proton antiport (Kt3r)
   H+ [extracellular space] + Potassium [cytosol] → H+ [cytosol] + Potassium [extracellular space]
   Genes: k141_2814_202
2. Cation Diffusion Facilitator (Cdf) Tcdb:2.A.4.2.3 (r2465_1)
   Zinc [extracellular space] → Zinc [cytosol]
   Genes: k141_2835_40 or k141_3222_54 or k141_3493_40

L-alpha-aminoadipic acid (L-AAA) biosynthesis
1. R00457 (LAT)
   2-Oxoglutarate + L-Lysine ⇌ L 2 Aminoadipate 6 semialdehyde + L-Glutamate  (cytosol)

Laminarine Metabolism
1. Laminaribiase (LMN2)
   H2O + Laminaribiose → 2 D-Glucose  (cytosol)
   Genes: k141_1485_20 or k141_1930_71

Membrane Metabolism
1. MCBTS3
   ATP + (R)-3-Hydroxybutanoate + 2 L-Lysine + 2 NADP+ + 3.5 O2 + Octanoyl-CoA (n-C8:0CoA) + Salicylate + L-Serine → ADP + Carboxymycobactin T (R=8 carbon, final carbon is carboxyl group) + CO2 + CoA + 5 H2O + 2 H+ + 2 NADPH + Phosphate  (cytosol)
   Genes: k141_2527_1

Cofactor and Prosthetic Group Biosynthesis, Terpenoid backbone biosynthesis
1. 2-C-methyl-D-erythritol 4-phosphate cytidylyltransferase (MEPCT_1)
   2-C-methyl-D-erythritol 4-phosphate + CTP + H+ → 4-(cytidine 5'-diphospho)-2-C-methyl-D-erythritol + Diphosphate  (cytosol)
   Genes: k141_823_36

Cell Wall/Membrane/Envelope Metabolism
1. Myo-inositol 1-phosphatase (MI1PP_1)
   H2O + 1D-myo-Inositol 1-phosphate → Myo-Inositol + Phosphate  (cytosol)
   Genes: k141_1895_42
2. UDP-N-acetylglucosamine 1-carboxyvinyltransferase (UAGCVT_1)
   Phosphoenolpyruvate + UDP-N-acetyl-D-glucosamine → Phosphate + UDP-N-acetyl-3-O-(1-carboxyvinyl)-D-glucosamine  (cytosol)
   Genes: k141_1218_208

Cofactor biosynthesis: Folate biosynthesis
1. 5, 10 methylenetetrahydrofolate reductase NADPH (MTHFR3_1), EC 1.5.1.20
   2 H+ + 5,10-Methylenetetrahydrofolate + NADPH → 5-Methyltetrahydrofolate + NADP+  (cytosol)
   Genes: k141_2762_74 or k141_3185_27

Respiratory chain
1. NDH 1 (NDH_1)
   3 H+ [cytosol] + Menaquinone 6 [cytosol] + NADPH [cytosol] → 2 H+ [extracellular space] + Menaquinol 6 [cytosol] + NADP+ [cytosol]
   Genes: k141_2814_195 and k141_2814_196 and k141_2814_198 and k141_2814_202 and k141_2814_204

Other
1. Ammomnium proton dissociation (NH3c)
   H+ + Ammonia ⇌ Ammonium  (cytosol)
   Genes: none (spontaneous)

Biomass and maintenance functions
1. Nucleoside-triphosphatase (ATP) (NTP1), EC 3.6.1.15, 3.6.1.3, 3.6.1.5, 3.6.1.8, 3.6.3.1, 3.6.3.10, 3.6.3.11, 3.6.3.12, 3.6.3.14, 3.6.3.15, 3.6.3.16, 3.6.3.17, 3.6.3.18, 3.6.3.19, 3.6.3.2, 3.6.3.20, 3.6.3.21, 3.6.3.22, 3.6.3.23, 3.6.3.24, 3.6.3.25, 3.6.3.26, 3.6.3.27, 3.6.3.28, 3.6.3.29, 3.6.3.3, 3.6.3.30, 3.6.3.31, 3.6.3.32, 3.6.3.33, 3.6.3.34, 3.6.3.35, 3.6.3.36, 3.6.3.37, 3.6.3.38, 3.6.3.39, 3.6.3.4, 3.6.3.40, 3.6.3.41, 3.6.3.42, 3.6.3.43, 3.6.3.44, 3.6.3.46, 3.6.3.47, 3.6.3.48, 3.6.3.49, 3.6.3.5, 3.6.3.50, 3.6.3.51, 3.6.3.52, 3.6.3.53, 3.6.3.54, 3.6.3.6, 3.6.3.7, 3.6.3.8, 3.6.3.9, 3.6.4.1, 3.6.4.10, 3.6.4.11, 3.6.4.12, 3.6.4.13, 3.6.4.2, 3.6.4.3, 3.6.4.4, 3.6.4.5, 3.6.4.6, 3.6.4.7, 3.6.4.8, 3.6.4.9
   ATP + H2O → ADP + H+ + Phosphate  (cytosol)
   Genes: k141_1218_6 or k141_3222_12
2. ATP maintenance requirement (ATPM), EC 3.6.1.15, 3.6.1.3, 3.6.1.5
   ATP + H2O → ADP + H+ + Phosphate  (cytosol)

Nitrite metabolism
1. NTRARz
   Nitrate + Reduced thioredoxin → H2O + Nitrite + Oxidized thioredoxin  (cytosol)
   Genes: k141_2946_139

Aromatic Acid Breakdown
1. OPET decarboxylase (OPETDC)
   5-Carboxy-2-oxohept-3-enedioate + H+ → 2-Hydroxyhepta-2-4-dienedioate + CO2  (cytosol)
   Genes: k141_823_12

Gluconeogenesis
1. Pyruvate dehydrogenase (lipoamide) (PDHa), EC 1.2.4.1
   H+ + Lipoamide + Pyruvate → S-Acetyldihydrolipoamide + CO2  (cytosol)
   Genes: k141_2783_39

Vitamin B6 metabolism
1. Pyridoxamine-pyruvic transaminase (PDYXPT_c)
   Pyridoxamine + Pyruvate ⇌ L-Alanine + Pyridoxal  (cytosol)
2. Pyridoxine oxidase (PYDXNO), EC 1.1.3.12, 1.4.3.5
   O2 + Pyridoxine → Hydrogen peroxide + Pyridoxal  (cytosol)
   Genes: k141_2783_7

Phenylalanine metabolism
1. Phenethylamine oxidase (PEAMNO), EC 1.4.3.21, 1.4.3.22, 1.4.3.4, 1.4.3.6
   H2O + O2 + Phenethylamine → Hydrogen peroxide + Ammonium + Phenylacetaldehyde  (cytosol)

Aromatic Compounds Degradation, Phenylacetyl CoA Catabolom
1. PhenylethylalcoholPQQ oxidoreductase (PEAOpp)
   Phenylethyl alcohol + Pyrroloquinoline-quinone + H+ → Phenylacetaldehyde + Reduced pyrroloquinoline-quinone  (periplasm)

Inorganic polyphosphates metabolism
1. Polyphosphate utilization  GDP dependent (PPK50_B)
   47 GDP + Polyphosphate 50 → 47 GTP + Inorganic triphosphate  (cytosol)
   Genes: k141_1218_197
2. Polyphosphate kinase  PolyP synthesis (PPK50r)
   47 ATP + Inorganic triphosphate ⇌ 47 ADP + Polyphosphate 50  (cytosol)
   Genes: k141_1218_197

CoA Biosynthesis
1. 4'-Phosphopantothenate:L-cysteine ligase (PPNCL3), EC 6.3.2.5
   D-4'-Phosphopantothenate + ATP + L-Cysteine → N-((R)-4-Phosphopantothenoyl)-L-cysteine + AMP + H+ + Diphosphate  (cytosol)
   Genes: k141_1916_75

Translation
1. Pseudouridylate synthase (PSUDS)
   Alpha-D-Ribose 5-phosphate + Uracil → H2O + Pseudouridine 5 phosphate  (cytosol)
   Genes: k141_1537_22 or k141_2835_55

Pyridoxine Metabolism
1. Pyridoxal oxidase (PYDXO), EC 1.4.3.5
   2 Hydrogen peroxide + Pyridoxamine → 2 H2O + Ammonium + 0.5 O2 + Pyridoxal  (cytosol)
   Genes: k141_2783_7

Raffinose Metabolism
1. Raffinose hydrolyzing enzyme (RAFH), EC 3.2.1.26
   H2O + Raffinose → D-Fructose + Melibiose  (cytosol)
   Genes: k141_2608_30

ROS Detoxification
1. Superoxide dismutase (SPODM), EC 1.15.1.1
   2 H+ + 2 Superoxide anion → Hydrogen peroxide + O2  (cytosol)
   Genes: k141_4185_8

Glycogen and sucrose metabolism
1. Sucrose phosphate synthase (SPS), EC 2.4.1.14
   D-Fructose 6-phosphate + UDPglucose → H+ + Sucrose 6-phosphate + UDP  (cytosol)
   Genes: k141_3423_138

FUM transport
1. Succinate:fumarate antiporter (SUCFUMt)
   Fumarate [extracellular space] + Succinate [cytosol] ⇌ Fumarate [cytosol] + Succinate [extracellular space]
   Genes: k141_62_38

Thiamin Biosynthesis
1. THZSN
   L-Cysteine + 1-deoxy-D-xylulose + L-Tyrosine → 4-Hydroxy-benzyl alcohol + 4-Methyl-5-(2-hydroxyethyl)-thiazole + CO2 + H2O + 2 H+ + Ammonium + Pyruvate  (cytosol)
   Genes: k141_4185_2

Tryptophan metabolism
1. Tryptophan transaminase (TRPTA), EC 2.6.1.27
   2-Oxoglutarate + L-Tryptophan ⇌ L-Glutamate + Indolepyruvate  (cytosol)
   Genes: k141_1537_30 or k141_1575_24 or k141_1876_6

Aminosugar metabolism
1. UDP-N-acetyl-D-glucosamine 2-epimerase (Hydrolysis) (UAG2EMA), EC 3.2.1.183, 5.1.3.14, 5.1.3.7
   H2O + UDP-N-acetyl-D-glucosamine ⇌ N-Acetyl-D-mannosamine + H+ + UDP  (cytosol)
   Genes: k141_3423_170 or k141_3423_61 or k141_3426_44 or k141_3822_2
2. UDP-N-acetylglucosamine 4-epimerase (UAG4Ei), EC 5.1.3.2, 5.1.3.7
   UDP-N-acetyl-D-glucosamine ⇌ UDP-N-acetyl-D-galactosamine  (cytosol)
   Genes: k141_1368_19 or k141_1368_36 or k141_3423_61